KBase model GCF_001548075.1: Glutathione metabolism
Organism: Rhodovulum sulfidophilum
6 reactions and 11 genes.
The model file names no subsystems; reactions are grouped by the subsystem or pathway that their identifiers have in BiGG, VMH, KEGG or MetaCyc, so a group may be only a fragment of its pathway.

- ATP + Glycine + gamma-Glutamylcysteine => ADP + Phosphate + GSH + H+ in the cytosol. gamma-L-Glutamyl-L-cysteine:glycine ligase (ADP-forming) (EC 6.3.2.3), encoded by NHU_RS03560. KEGG R00497.
- H2O2 + 2 GSH => 2 H2O + Oxidized glutathione in the cytosol. Glutathione:hydrogen-peroxide oxidoreductase (EC 1.11.1.9), encoded by NHU_RS08520. KEGG R00274.
- NADP + 2 GSH <=> NADPH + H+ + Oxidized glutathione in the cytosol. glutathione:NADP+ oxidoreductase (EC 1.6.4.2, 1.8.1.7), encoded by NHU_RS14905. KEGG R00115.
- H2O + GSH <=> L-Glutamate + Cys-Gly in the cytosol. glutathione gamma-glutamylaminopeptidase (EC 2.3.2.2, 3.4.19.13), encoded by NHU_RS01115 and NHU_RS11045 and NHU_RS04390. KEGG R00494.
- ATP + L-Glutamate + L-Cysteine => ADP + Phosphate + H+ + gamma-Glutamylcysteine in the cytosol. L-Glutamate:L-cysteine gamma-ligase (ADP-forming) (EC 6.3.2.2), encoded by NHU_RS04775. KEGG R00894.
- H2O + Cys-Gly <=> Glycine + L-Cysteine in the cytosol. L-cysteinylglycine dipeptidase (EC 3.4.11.1, 3.4.11.2, 3.4.11.23), encoded by NHU_RS18460 or NHU_RS12745 or NHU_RS06425 or NHU_RS18585. KEGG R00899.